KBase model GCF_000300455.3: Ascorbate and aldarate metabolism
Organism: Kosakonia sacchari SP1
5 reactions and 3 genes.
The model file names no subsystems; reactions are grouped by the subsystem or pathway that their identifiers have in BiGG, VMH, KEGG or MetaCyc, so a group may be only a fragment of its pathway.

1. galactarate hydro-lyase (5-dehydro-4-deoxy-D-glucarate-forming) (rxn03887_c0), EC 4.2.1.42
   D-Mucic acid -> H2O + 5-Dehydro-4-deoxy-D-glucarate  (cytosol)
   Genes: garD [C813_RS25800]

2. 5-Dehydro-4-deoxy-D-glucarate tartronate-semialdehyde-lyase (rxn01990_c0), EC 4.1.2.20
   5-Dehydro-4-deoxy-D-glucarate <-> Pyruvate + Tartronate semialdehyde  (cytosol)
   Genes: garL [C813_RS25810]

3. rxn02346 (rxn02346_c0), EC 4.1.2.20
   Pyruvate + Tartronate semialdehyde <-> 2-Dehydro-3-deoxy-D-glucarate  (cytosol)
   Genes: garL [C813_RS25810]

4. D-glucarate hydro-lyase (rxn07845_c0), EC 4.2.1.40
   D-Glucarate -> H2O + 2-Dehydro-3-deoxy-D-glucarate  (cytosol)
   Genes: gudD [C813_RS41415]

5. D-Glucarate hydro-lyase (rxn01989_c0), EC 4.2.1.40
   D-Glucarate -> H2O + 5-Dehydro-4-deoxy-D-glucarate  (cytosol)
   Genes: gudD [C813_RS41415]